2-Oxocarboxylic acid metabolism - Streptomyces gardneri
KEGG pathway sgx01210
Organism: Streptomyces gardneri (Prokaryotes > Bacteria > Actinomycetota > Streptomyces)
Projected from a reference pathway through KEGG orthologs, so not all of it need apply to this organism.
Class: Pathway map

2-Oxocarboxylic acids, also called 2-oxo acids and alpha-keto acids, are the most elementary set of metabolites that includes pyruvate (2-oxopropanoate), 2-oxobutanoate, oxaloacetate (2-oxosuccinate) and 2-oxoglutarate. This diagram illustrates the architecture of chain extension and modification reaction modules for 2-oxocarboxylic acids. The chain extension module RM001 is a tricarboxylic pathway where acetyl-CoA derived carbon is used to extend the chain length by one. The chain modification modules RM002 (including RM032) and RM033, together with a reductive amination step (RC00006 or RC00036), generate basic and branched-chain amino acids, respectively. The modification module RM030 is used in the biosynthesis of glucosinolates, a class of plant secondary metabolites, for conversion to oxime followed by addition of thio-glucose moiety. Furthermore, the chain extension from 2-oxoadipate to 2-oxosuberate is followed by coenzyme B biosynthesis in methonogenic archaea.

## Valine/isoleucine biosynthesis, pyruvate => valine / 2-oxobutanoate => isoleucine (module M00019, complete in this genome)
1. Pyruvate => (S)-2-Acetolactate. (S)-2-Acetolactate + CO2 <=> 2 Pyruvate (R00226, EC 2.2.1.6). Catalysed by acetolactate synthase I/II/III large subunit: H4W23_14750, H4W23_28170; acetolactate synthase I/III small subunit: ilvN (H4W23_28175).
2. (S)-2-Acetolactate <=> 3-Hydroxy-3-methyl-2-oxobutanoic acid (R05071, EC 1.1.1.86). Catalysed by ketol-acid reductoisomerase: ilvC (H4W23_28180).
3. 3-Hydroxy-3-methyl-2-oxobutanoic acid => (R)-2,3-Dihydroxy-3-methylbutanoate. (R)-2,3-Dihydroxy-3-methylbutanoate + NADP+ <=> 3-Hydroxy-3-methyl-2-oxobutanoic acid + NADPH + H+ (R04440, EC 1.1.1.86). Catalysed by ketol-acid reductoisomerase: ilvC.
* Alternative to steps 2-3: (S)-2-Acetolactate => (R)-2,3-Dihydroxy-3-methylbutanoate. (R)-2,3-Dihydroxy-3-methylbutanoate + NADP+ <=> (S)-2-Acetolactate + NADPH + H+ (R04439, EC 1.1.1.86). Catalysed by ketol-acid reductoisomerase: ilvC.
4. (R)-2,3-Dihydroxy-3-methylbutanoate => 3-Methyl-2-oxobutanoic acid. (R)-2,3-Dihydroxy-3-methylbutanoate <=> 3-Methyl-2-oxobutanoic acid + H2O (R04441, EC 4.2.1.9). Catalysed by dihydroxy-acid dehydratase: ilvD (H4W23_18045).
5. 3-Methyl-2-oxobutanoic acid <=> L-Valine. L-Valine + 2-Oxoglutarate <=> 3-Methyl-2-oxobutanoic acid + L-Glutamate (R01214, EC 2.6.1.42). Catalysed by branched-chain amino acid aminotransferase: H4W23_05225, H4W23_07610, H4W23_28260, H4W23_36140.
6. New starting compound: 2-Oxobutanoate => (S)-2-Aceto-2-hydroxybutanoate. Pyruvate + 2-Oxobutanoate <=> (S)-2-Aceto-2-hydroxybutanoate + CO2 (R08648, EC 2.2.1.6). Catalysed by acetolactate synthase I/II/III large subunit: H4W23_14750, H4W23_28170; acetolactate synthase I/III small subunit: ilvN.
7. (S)-2-Aceto-2-hydroxybutanoate <=> (R)-3-Hydroxy-3-methyl-2-oxopentanoate (R05069, EC 1.1.1.86). Catalysed by ketol-acid reductoisomerase: ilvC.
8. (R)-3-Hydroxy-3-methyl-2-oxopentanoate => (R)-2,3-Dihydroxy-3-methylpentanoate. (R)-2,3-Dihydroxy-3-methylpentanoate + NADP+ <=> (R)-3-Hydroxy-3-methyl-2-oxopentanoate + NADPH + H+ (R05068, EC 1.1.1.86). Catalysed by ketol-acid reductoisomerase: ilvC.
9. (R)-2,3-Dihydroxy-3-methylpentanoate => (S)-3-Methyl-2-oxopentanoic acid. (R)-2,3-Dihydroxy-3-methylpentanoate <=> (S)-3-Methyl-2-oxopentanoic acid + H2O (R05070, EC 4.2.1.9). Catalysed by dihydroxy-acid dehydratase: ilvD.
10. (S)-3-Methyl-2-oxopentanoic acid <=> L-Isoleucine. L-Isoleucine + 2-Oxoglutarate <=> (S)-3-Methyl-2-oxopentanoic acid + L-Glutamate (R02199, EC 2.6.1.42). Catalysed by branched-chain amino acid aminotransferase: H4W23_05225, H4W23_07610, H4W23_28260, H4W23_36140.

## Citrate cycle, first carbon oxidation, oxaloacetate => 2-oxoglutarate (module M00010, complete in this genome)
1. Oxaloacetate + Acetyl-CoA => Citrate. Citrate + CoA <=> Acetyl-CoA + H2O + Oxaloacetate (R00351, EC 2.3.3.1). Catalysed by citrate synthase: H4W23_14655, H4W23_23205.
2. Citrate => Isocitrate. Citrate <=> cis-Aconitate + H2O (R01325, EC 4.2.1.3). Catalysed by aconitate hydratase: acnA (H4W23_30180). Then: Isocitrate <=> cis-Aconitate + H2O (R01900, EC 4.2.1.3). Catalysed by aconitate hydratase: acnA. Alternatively: Citrate <=> Isocitrate (R01324, EC 4.2.1.3). Catalysed by aconitate hydratase: acnA.
3. Isocitrate => 2-Oxoglutarate. Isocitrate + NADP+ <=> Oxalosuccinate + NADPH + H+ (R01899, EC 1.1.1.42). Catalysed by isocitrate dehydrogenase: H4W23_04620. Then: Oxalosuccinate <=> 2-Oxoglutarate + CO2 (R00268, EC 1.1.1.42). Catalysed by isocitrate dehydrogenase: H4W23_04620. Alternatively: Isocitrate + NADP+ <=> 2-Oxoglutarate + CO2 + NADPH + H+ (R00267, EC 1.1.1.42). Catalysed by isocitrate dehydrogenase: H4W23_04620.

## Ornithine biosynthesis, glutamate => ornithine (module M00028, complete in this genome)
1. L-Glutamate => N-Acetyl-L-glutamate. Acetyl-CoA + L-Glutamate <=> CoA + N-Acetyl-L-glutamate (R00259, EC 2.3.1.1). Catalysed by amino-acid N-acetyltransferase: H4W23_18155; glutamate N-acetyltransferase / amino-acid N-acetyltransferase: argJ (H4W23_07780); N-acetylglutamate synthase: H4W23_26370.
2. N-Acetyl-L-glutamate => N-Acetyl-L-glutamate 5-phosphate. ATP + N-Acetyl-L-glutamate <=> ADP + N-Acetyl-L-glutamate 5-phosphate (R02649, EC 2.7.2.8). Catalysed by acetylglutamate kinase: argB (H4W23_07775).
3. N-Acetyl-L-glutamate 5-phosphate => N-Acetyl-L-glutamate 5-semialdehyde. N-Acetyl-L-glutamate 5-semialdehyde + Orthophosphate + NADP+ <=> N-Acetyl-L-glutamate 5-phosphate + NADPH + H+ (R03443, EC 1.2.1.38). Catalysed by N-acetyl-gamma-glutamyl-phosphate reductase: H4W23_07785.
4. N-Acetyl-L-glutamate 5-semialdehyde => N-Acetylornithine. N-Acetylornithine + 2-Oxoglutarate <=> N-Acetyl-L-glutamate 5-semialdehyde + L-Glutamate (R02283, EC 2.6.1.11). Catalysed by acetylornithine/N-succinyldiaminopimelate aminotransferase: H4W23_07770.
5. N-Acetylornithine => L-Ornithine. N-Acetylornithine + L-Glutamate <=> L-Ornithine + N-Acetyl-L-glutamate (R02282, EC 2.3.1.35). Catalysed by glutamate N-acetyltransferase / amino-acid N-acetyltransferase: argJ.

## Leucine biosynthesis, 2-oxoisovalerate => 2-oxoisocaproate (module M00432, complete in this genome)
1. 3-Methyl-2-oxobutanoic acid + Acetyl-CoA => alpha-Isopropylmalate. alpha-Isopropylmalate + CoA <=> Acetyl-CoA + 3-Methyl-2-oxobutanoic acid + H2O (R01213, EC 2.3.3.13). Catalysed by 2-isopropylmalate synthase: leuA (H4W23_13665), H4W23_28295.
2. alpha-Isopropylmalate => (2R,3S)-3-Isopropylmalate. alpha-Isopropylmalate <=> 2-Isopropylmaleate + H2O (R03968, EC 4.2.1.33). Catalysed by 3-isopropylmalate/(R)-2-methylmalate dehydratase large subunit: leuC (H4W23_28445); 3-isopropylmalate/(R)-2-methylmalate dehydratase small subunit: leuD (H4W23_28450). Then: (2R,3S)-3-Isopropylmalate <=> 2-Isopropylmaleate + H2O (R04001, EC 4.2.1.33). Catalysed by 3-isopropylmalate/(R)-2-methylmalate dehydratase large subunit: leuC; 3-isopropylmalate/(R)-2-methylmalate dehydratase small subunit: leuD.
3. (2R,3S)-3-Isopropylmalate => 4-Methyl-2-oxopentanoate. (2R,3S)-3-Isopropylmalate + NAD+ <=> (2S)-2-Isopropyl-3-oxosuccinate + NADH + H+ (R04426, EC 1.1.1.85). Catalysed by 3-isopropylmalate dehydrogenase: H4W23_28255. Then: 4-Methyl-2-oxopentanoate + CO2 <=> (2S)-2-Isopropyl-3-oxosuccinate (R01652). Non-enzymatic.

## Ectoine biosynthesis, aspartate => ectoine (module M00033, complete in this genome)
1. L-Aspartate => 4-Phospho-L-aspartate. ATP + L-Aspartate <=> ADP + 4-Phospho-L-aspartate (R00480, EC 2.7.2.4). Catalysed by aspartate kinase: H4W23_18970.
2. 4-Phospho-L-aspartate => L-Aspartate 4-semialdehyde. L-Aspartate 4-semialdehyde + Orthophosphate + NADP+ <=> 4-Phospho-L-aspartate + NADPH + H+ (R02291, EC 1.2.1.11). Catalysed by aspartate-semialdehyde dehydrogenase: H4W23_14285, H4W23_18965.
3. L-Aspartate 4-semialdehyde => L-2,4-Diaminobutanoate. L-Glutamate + L-Aspartate 4-semialdehyde <=> 2-Oxoglutarate + L-2,4-Diaminobutanoate (R06977, EC 2.6.1.76). Catalysed by diaminobutyrate-2-oxoglutarate transaminase: ectB (H4W23_03080), H4W23_29530.
4. L-2,4-Diaminobutanoate => N(gamma)-Acetyldiaminobutyrate. L-2,4-Diaminobutanoate + Acetyl-CoA <=> N(gamma)-Acetyldiaminobutyrate + CoA (R06978, EC 2.3.1.178). Catalysed by L-2,4-diaminobutyric acid acetyltransferase: ectA (H4W23_03075).
5. N(gamma)-Acetyldiaminobutyrate => Ectoine. N(gamma)-Acetyldiaminobutyrate <=> H2O + Ectoine (R06979, EC 4.2.1.108). Catalysed by L-ectoine synthase: H4W23_03085.

## Isoleucine biosynthesis, pyruvate => 2-oxobutanoate (module M00535, partly present)
1. Pyruvate => (R)-2-Methylmalate. Reaction R07399. No gene is listed for this step.
2. (R)-2-Methylmalate => 2-Methylmaleate. (R)-2-Methylmalate <=> 2-Methylmaleate + H2O (R03896, EC 4.2.1.35). Catalysed by 3-isopropylmalate/(R)-2-methylmalate dehydratase large subunit: leuC; 3-isopropylmalate/(R)-2-methylmalate dehydratase small subunit: leuD.
3. 2-Methylmaleate => D-erythro-3-Methylmalate. 2-Methylmaleate + H2O <=> D-erythro-3-Methylmalate (R03898, EC 4.2.1.35). Catalysed by 3-isopropylmalate/(R)-2-methylmalate dehydratase large subunit: leuC; 3-isopropylmalate/(R)-2-methylmalate dehydratase small subunit: leuD.
4. D-erythro-3-Methylmalate => 2-Oxobutanoate. 2-Oxobutanoate + CO2 + NADH + H+ <=> D-erythro-3-Methylmalate + NAD+ (R00994, EC 1.1.1.85). Catalysed by 3-isopropylmalate dehydrogenase: H4W23_28255.

## Further reactions
* 2-Oxoglutarate <=> L-Glutamate. L-Alanine + 2-Oxoglutarate <=> Pyruvate + L-Glutamate (R00258, EC 2.6.1.2). Catalysed by alanine-synthesizing transaminase: H4W23_09975, H4W23_25845.
* Links 2-Oxoglutarate + L-Phenylalanine and L-Glutamate + Phenylpyruvate. L-Phenylalanine + 2-Oxoglutarate <=> Phenylpyruvate + L-Glutamate (R00694, EC 2.6.1.1). Catalysed by aspartate aminotransferase: H4W23_23980.
* Links 2-Oxoglutarate + L-Tyrosine and L-Glutamate + 3-(4-Hydroxyphenyl)pyruvate. L-Tyrosine + 2-Oxoglutarate <=> 3-(4-Hydroxyphenyl)pyruvate + L-Glutamate (R00734, EC 2.6.1.1). Catalysed by aspartate aminotransferase: H4W23_23980.
* 2-Oxoglutarate => Succinyl-CoA. 2 Reduced ferredoxin + Succinyl-CoA + CO2 + 2 H+ <=> 2 Oxidized ferredoxin + 2-Oxoglutarate + CoA (R01197, EC 1.2.7.11, 1.2.7.3). Catalysed by 2-oxoglutarate/2-oxoacid ferredoxin oxidoreductase subunit alpha: H4W23_23810; 2-oxoglutarate/2-oxoacid ferredoxin oxidoreductase subunit beta: H4W23_23805.
* 2-Oxoglutarate => Succinyl-CoA. 2-Oxoglutarate + CoA + NAD+ <=> Succinyl-CoA + CO2 + NADH + H+ (R08549, EC 1.2.1.105). Catalysed by dihydrolipoyl dehydrogenase: lpdA (H4W23_11030), lpdA (H4W23_20715); multifunctional 2-oxoglutarate metabolism enzyme: H4W23_27100.
* 2-Oxoadipate => Glutaryl-CoA. 2-Oxoadipate + CoA + NAD+ <=> Glutaryl-CoA + CO2 + NADH + H+ (R01933, EC 1.2.1.-). Catalysed by dihydrolipoyl dehydrogenase: lpdA.
* 2-Oxoadipate <=> L-2-Aminoadipate. L-2-Aminoadipate + 2-Oxoglutarate <=> 2-Oxoadipate + L-Glutamate (R01939, EC 2.6.1.39). Catalysed by 2-aminoadipate transaminase: H4W23_29990.
* Pyruvate => Acetyl-CoA. Pyruvate + CoA + NAD+ <=> Acetyl-CoA + CO2 + NADH + H+ (R00209, EC 1.2.1.104). Catalysed by pyruvate dehydrogenase E1 component subunit alpha: pdhA (H4W23_34655); pyruvate dehydrogenase E1 component subunit beta: H4W23_34650; pyruvate dehydrogenase E1 component: aceE (H4W23_11045), aceE (H4W23_12290); dihydrolipoyl dehydrogenase: lpdA; pyruvate dehydrogenase E2 component (dihydrolipoyllysine-residue acetyltransferase): sucB (H4W23_11035).
* Pyruvate => Acetyl-CoA. 2 Reduced ferredoxin + Acetyl-CoA + CO2 + 2 H+ <=> 2 Oxidized ferredoxin + Pyruvate + CoA (R01196, EC 1.2.7.11). Catalysed by 2-oxoglutarate/2-oxoacid ferredoxin oxidoreductase subunit alpha: H4W23_23810; 2-oxoglutarate/2-oxoacid ferredoxin oxidoreductase subunit beta: H4W23_23805.
* 3-Methyl-2-oxobutanoic acid => 2-Methylpropanoyl-CoA. 3-Methyl-2-oxobutanoic acid + CoA + NAD+ <=> 2-Methylpropanoyl-CoA + CO2 + NADH + H+ (R01210, EC 1.2.1.25). Catalysed by 2-oxoisovalerate dehydrogenase E1 component subunit alpha: pdhA (H4W23_11545), pdhA (H4W23_19975), pdhA (H4W23_20060); 2-oxoisovalerate dehydrogenase E1 component subunit beta: H4W23_11540, H4W23_19970, H4W23_20055; dihydrolipoyl dehydrogenase: lpdA; 2-oxoisovalerate dehydrogenase E2 component (dihydrolipoyl transacylase): H4W23_11535, H4W23_19965, H4W23_20050.
* 2-Oxobutanoate <=> (S)-2-Aminobutanoate. (S)-2-Aminobutanoate + 2-Oxoglutarate <=> 2-Oxobutanoate + L-Glutamate (R10991, EC 2.6.1.42). Catalysed by branched-chain amino acid aminotransferase: H4W23_05225, H4W23_07610, H4W23_28260, H4W23_36140.
* (S)-3-Methyl-2-oxopentanoic acid => (S)-2-Methylbutanoyl-CoA. (S)-3-Methyl-2-oxopentanoic acid + CoA + NAD+ <=> (S)-2-Methylbutanoyl-CoA + CO2 + NADH + H+ (R03171, EC 1.2.1.25). Catalysed by 2-oxoisovalerate dehydrogenase E1 component subunit alpha: pdhA; 2-oxoisovalerate dehydrogenase E1 component subunit beta: H4W23_11540, H4W23_19970, H4W23_20055; dihydrolipoyl dehydrogenase: lpdA; 2-oxoisovalerate dehydrogenase E2 component (dihydrolipoyl transacylase): H4W23_11535, H4W23_19965, H4W23_20050.
* Oxaloacetate <=> L-Aspartate. L-Aspartate + 2-Oxoglutarate <=> Oxaloacetate + L-Glutamate (R00355, EC 2.6.1.1). Catalysed by aspartate aminotransferase: H4W23_23980.
* alpha-Isopropylmalate => (2R,3S)-3-Isopropylmalate. (2R,3S)-3-Isopropylmalate <=> alpha-Isopropylmalate (R10170, EC 4.2.1.33). Catalysed by 3-isopropylmalate/(R)-2-methylmalate dehydratase large subunit: leuC; 3-isopropylmalate/(R)-2-methylmalate dehydratase small subunit: leuD.
* (2R,3S)-3-Isopropylmalate => 4-Methyl-2-oxopentanoate. (2R,3S)-3-Isopropylmalate + NAD+ <=> 4-Methyl-2-oxopentanoate + CO2 + NADH + H+ (R10052, EC 1.1.1.85). Catalysed by 3-isopropylmalate dehydrogenase: H4W23_28255.
* 4-Methyl-2-oxopentanoate <=> L-Leucine. L-Leucine + 2-Oxoglutarate <=> 4-Methyl-2-oxopentanoate + L-Glutamate (R01090, EC 2.6.1.42). Catalysed by branched-chain amino acid aminotransferase: H4W23_05225, H4W23_07610, H4W23_28260, H4W23_36140.
* 4-Methyl-2-oxopentanoate => 3-Methylbutanoyl-CoA. 4-Methyl-2-oxopentanoate + CoA + NAD+ <=> 3-Methylbutanoyl-CoA + CO2 + NADH + H+ (R01651, EC 1.2.1.25). Catalysed by 2-oxoisovalerate dehydrogenase E1 component subunit alpha: pdhA; 2-oxoisovalerate dehydrogenase E1 component subunit beta: H4W23_11540, H4W23_19970, H4W23_20055; dihydrolipoyl dehydrogenase: lpdA; 2-oxoisovalerate dehydrogenase E2 component (dihydrolipoyl transacylase): H4W23_11535, H4W23_19965, H4W23_20050.
* L-Alanine <=> Pyruvate. L-Alanine + Glyoxylate <=> Pyruvate + Glycine (R00369, EC 2.6.1.-). Catalysed by 2-aminoadipate transaminase: H4W23_29990.
* 2-(2'-Methylthio)ethylmalic acid <=> 3-(2'-Methylthio)ethylmalic acid (R08620, EC 4.2.1.170). Catalysed by 3-isopropylmalate/(R)-2-methylmalate dehydratase large subunit: leuC.
* Links 2-Oxo-5-methylthiopentanoic acid and Homomethionine. 2-Oxo-5-methylthiopentanoic acid + L-Amino acid <=> Homomethionine + 2-Oxo acid (R08622, EC 2.6.1.-). Catalysed by branched-chain amino acid aminotransferase: H4W23_05225, H4W23_07610, H4W23_28260, H4W23_36140.
* 2-(3'-Methylthio)propylmalic acid <=> 3-(3'-Methylthio)propylmalic acid (R08624, EC 4.2.1.170). Catalysed by 3-isopropylmalate/(R)-2-methylmalate dehydratase large subunit: leuC.
* Links 2-Oxo-6-methylthiohexanoic acid and Dihomomethionine. 2-Oxo-6-methylthiohexanoic acid + L-Amino acid <=> Dihomomethionine + 2-Oxo acid (R08626, EC 2.6.1.-). Catalysed by branched-chain amino acid aminotransferase: H4W23_05225, H4W23_07610, H4W23_28260, H4W23_36140.
* 2-(4'-Methylthio)butylmalic acid <=> 3-(4'-Methylthio)butylmalic acid (R08628, EC 4.2.1.170). Catalysed by 3-isopropylmalate/(R)-2-methylmalate dehydratase large subunit: leuC.
* 2-(5'-Methylthio)pentylmalic acid <=> 3-(5'-Methylthio)pentylmalic acid (R08634, EC 4.2.1.170). Catalysed by 3-isopropylmalate/(R)-2-methylmalate dehydratase large subunit: leuC.
* 2-(6'-Methylthio)hexylmalic acid <=> 3-(6'-Methylthio)hexylmalic acid (R08641, EC 4.2.1.170). Catalysed by 3-isopropylmalate/(R)-2-methylmalate dehydratase large subunit: leuC.
* 2-(7'-Methylthio)heptylmalic acid <=> 3-(7'-Methylthio)heptylmalic acid (R08645, EC 4.2.1.170). Catalysed by 3-isopropylmalate/(R)-2-methylmalate dehydratase large subunit: leuC.

## Modules complete in this genome
* Valine/isoleucine biosynthesis, pyruvate => valine / 2-oxobutanoate => isoleucine (M00019)
* Ornithine biosynthesis, glutamate => ornithine (M00028)
* Ectoine biosynthesis, aspartate => ectoine (M00033)
* Citrate cycle, first carbon oxidation, oxaloacetate => 2-oxoglutarate (M00010)
* Citrate cycle, second carbon oxidation, 2-oxoglutarate => oxaloacetate (M00011)
* Leucine biosynthesis, 2-oxoisovalerate => 2-oxoisocaproate (M00432)
* Pyruvate oxidation, pyruvate => acetyl-CoA (M00307)
